Path2Models BMID000000140877: Biotin metabolism
Organism: Legionella pneumophila subsp. pneumophila (strain Philadelphia 1 / ATCC 33152 / DSM 7513)
17 reactions and 15 genes.
The model assigns no subsystems; reactions are grouped by the KEGG pathway of their KEGG reaction, so a group may be only a fragment of its pathway. Arrows are two-way because the pipeline did not curate directions.

reaction | equation | compartment | EC | gene rule | PMID
Biotinyl-5'-AMP:apo-[carboxylase] ligase (AMP-forming) | H(+) + AMP + Holo-[carboxylase] <-> biotinyl-5'-AMP + Apo-[carboxylase] | intracellular | 6.3.4.10, 6.3.4.11, 6.3.4.15, 6.3.4.9 | lpg0783 | -
biotin:CoA ligase (AMP-forming) | H(+) + ATP + biotin <-> diphosphate(3-) + biotinyl-5'-AMP | intracellular | 6.2.1.11, 6.3.4.10, 6.3.4.11, 6.3.4.15, 6.3.4.9 | lpg0783 | -
7,8-Diaminononanoate:carbon-dioxide cyclo-ligase | 3 H(+) + dethiobiotin(1-) + ADP + phosphate <-> 7,8-diaminononanoate cation + CO(2) + ATP | intracellular | 6.3.3.3 | lpg1475 | -
6-Carboxyhexanoyl-CoA:L-alanine C-carboxyhexanoyltransferase (decarboxylating) | H(+) + L-alanine zwitterion + pimeloyl-CoA(5-) <-> 8-amino-7-oxononanoic acid zwitterion + CoA + CO(2) | intracellular | 2.3.1.47 | lpg1473 | -
S-Adenosyl-L-methionine:8-amino-7-oxononanoate aminotransferase | 8-amino-7-oxononanoic acid zwitterion + S-adenosyl-L-methionine <-> 7,8-diaminononanoate cation + S-adenosyl-4-methylthio-2-oxobutanoate | intracellular | 2.6.1.62 | lpg1471 | -
RXN-11484.c | 8-amino-7-oxononanoic acid zwitterion + CO(2) + holo-[acyl-carrier protein] <-> Pimelyl-[acyl-carrier protein] + L-alanine zwitterion | intracellular | 2.3.1.47 | lpg1473 | -
pimelyl-[acyl-carrier protein] methyl ester hydrolase | Pimelyl-[acyl-carrier protein] + methanol <-> Pimelyl-[acyl-carrier protein] methyl ester + H2O | intracellular | 3.1.1.85 | lpg1474 | -
pimelyl-[acyl-carrier protein]-methyl-ester:NADP+ oxidoreductase | H(+) + NADPH + Enoylpimeloyl-[acp] methyl ester <-> Pimelyl-[acyl-carrier protein] methyl ester + NADP(+) | intracellular | 1.3.1.10 | lpg1854 | -
3-hydroxyglutaryl-[acp]-methyl-ester:NADP+ oxidoreductase | H(+) + NADPH + 3-Ketoglutaryl-[acp] methyl ester <-> NADP(+) + 3-Hydroxyglutaryl-[acp] methyl ester | intracellular | 1.1.1.100 | lpg1395 or lpg2231 | -
3-hydroxyglutaryl-[acp]-methyl-ester hydro-lyase | H2O + Enoylglutaryl-[acp] methyl ester <-> 3-Hydroxyglutaryl-[acp] methyl ester | intracellular | 4.2.1.59 | lpg0510 | -
glutaryl-[acp]-methyl-ester:NADP+ oxidoreductase | H(+) + NADPH + Enoylglutaryl-[acp] methyl ester <-> NADP(+) + Glutaryl-[acp] methyl ester | intracellular | 1.3.1.10 | lpg1854 | -
glutaryl-[acp]-methyl-ester:malonyl-[acyl-carrier protein] C-acyltransferase (decarboxylating) | CO(2) + holo-[acyl-carrier protein] + 3-Ketopimeloyl-[acp] methyl ester <-> carboxyacetyl-[acyl-carrier protein] + Glutaryl-[acp] methyl ester | intracellular | 2.3.1.179, 2.3.1.41 | lpg0102 or lpg0361 or lpg0362 or lpg1397 | -
S-adenosyl-L-methionine:malonyl-CoA O-methyltransferase | H(+) + S-adenosyl-L-homocysteine + Malonyl-[acp] methyl ester <-> S-adenosyl-L-methionine + carboxyacetyl-[acyl-carrier protein] | intracellular | 2.1.1.197 | lpg2331 | -
dethiobiotin:sulfur sulfurtransferase | 2 H(+) + dethiobiotin(1-) + 2 S-adenosyl-L-methionine + 2 e(-) + a sulfur acceptor <-> biotin + 2 5'-deoxyadenosine + 2 L-methionine zwitterion | intracellular | 2.8.1.6 | lpg1472 | -
malonyl-[acyl-carrier protein]-methyl-ester:malonyl-[acyl-carrier protein] C-acyltransferase | CO(2) + holo-[acyl-carrier protein] + 3-Ketoglutaryl-[acp] methyl ester <-> carboxyacetyl-[acyl-carrier protein] + Malonyl-[acp] methyl ester | intracellular | 2.3.1.179, 2.3.1.41 | lpg0102 or lpg0361 or lpg0362 or lpg1397 | -
3-hydroxypimeloyl-[acp]-methyl-ester:NADP+ oxidoreductase | H(+) + NADPH + 3-Ketopimeloyl-[acp] methyl ester <-> NADP(+) + 3-Hydroxypimeloyl-[acp] methyl ester | intracellular | 1.1.1.100 | lpg1395 or lpg2231 | -
3-hydroxypimeloyl-[acp]-methyl-ester hydro-lyase | H2O + Enoylpimeloyl-[acp] methyl ester <-> 3-Hydroxypimeloyl-[acp] methyl ester | intracellular | 4.2.1.59 | lpg0510 | -